One subsystem of AGORA2 Enterococcus faecium E3346, a genome-scale metabolic model of Enterococcus faecium E3346, version 2.01: 5 reactions and 8 genes.

reaction | equation | compartment | EC | gene rule | PMID
3-Hydroxy-L-Tyrosine Carboxy-Lyase | L-dopa + H+ → CO2 + Dopamine | cytosol | 4.1.1.28 | 1138925.3.1542.peg or 1138925.3.1608.peg | -
prephenate dehydrogenase | NAD+ + Prephenate → 3-(4-hydroxyphenyl)pyruvate + CO2 + NADH | cytosol | 1.3.1.12 | 1138925.3.570_15.peg | -
Tyrosine Transaminase | 2-Oxoglutarate + L-tyrosine ⇌ 3-(4-hydroxyphenyl)pyruvate + L-glutamate | cytosol | 2.6.1.1, 2.6.1.5, 2.6.1.57, 2.6.1.9 | 1138925.3.1132_21.peg or 1138925.3.1939_21.peg or 1138925.3.788_21.peg or 1138925.3.932_21.peg | -
PrephenateNADP+ oxidoreductase(decarboxylating) | NADP+ + Prephenate → 3-(4-hydroxyphenyl)pyruvate + CO2 + NADPH | cytosol | 1.3.1.13 | OKQ_RS08915 | -
L-Tyrosine Carboxy-Lyase | H+ + L-tyrosine → CO2 + Tyramine | cytosol | 4.1.1.25, 4.1.1.28 | 1138925.3.1542.peg or 1138925.3.1608.peg | -

Genes: 1138925.3.1542.peg, 1138925.3.1608.peg, 1138925.3.570_15.peg, OKQ_RS08915, 1138925.3.1132_21.peg, 1138925.3.1939_21.peg, 1138925.3.788_21.peg, 1138925.3.932_21.peg

Subsystem: Tyrosine metabolism